# Cardiolipin Biosynthesis CL(i-12:0/i-13:0/i-18:0/i-13:0) (SMP0051609, PW052517)

Organism: Homo sapiens
Category: Disease

## Summary
Cardiolipin (CL) is an important component of the inner mitochondrial membrane where it constitutes about 20% of the total lipid composition. It is essential for the optimal function of numerous enzymes that are involved in mitochondrial energy metabolism. (Wikipedia) Cardiolipin biosynthesis occurs mainly in the mitochondria, but there also exists an alternative synthesis route for CDP-diacylglycerol that takes place in the endoplasmic reticulum. This second route may supplement this pathway. All membrane-localized enzymes are coloured dark green in the image. First, dihydroxyacetone phosphate (or glycerone phosphate) from glycolysis is used by the cytosolic enzyme glycerol-3-phosphate dehydrogenase [NAD(+)] to synthesize sn-glycerol 3-phosphate. Second, the mitochondrial outer membrane enzyme glycerol-3-phosphate acyltransferase esterifies an acyl-group to the sn-1 position of sn-glycerol 3-phosphate to form 1-acyl-sn-glycerol 3-phosphate (lysophosphatidic acid or LPA). Third, the enzyme 1-acyl-sn-glycerol-3-phosphate acyltransferase converts LPA into phosphatidic acid (PA or 1,2-diacyl-sn-glycerol 3-phosphate) by esterifying an acyl-group to the sn-2 position of the glycerol backbone. PA is then transferred to the inner mitochondrial membrane to continue cardiolipin synthesis. Fourth, magnesium-dependent phosphatidate cytidylyltransferase catalyzes the conversion of PA into CDP-diacylglycerol. Fifth, CDP-diacylglycerol--glycerol-3-phosphate 3-phosphatidyltransferase synthesizes phosphatidylglycerophosphate (PGP). Sixth, phosphatidylglycerophosphatase and protein-tyrosine phosphatase dephosphorylates PGP to form phosphatidylglycerol (PG). Last, cardiolipin synthase catalyzes the synthesis of cardiolipin by transferring a phosphatidyl group from a second CDP-diacylglycerol to PG. It requires a divalent metal cation cofactor. Newly synthesized cardiolipins undergo remodeling, a process carried out by the enzyme tafazzin. A mutated tafazzin gene disrupts this post-synthetic remodeling and causes Barth syndrome (BTHS), an X-linked human disease (PMID: 16973164). BTHS patients seem to lack acyl specificity and consequently, many potential cardiolipin species can exist (PMID: 16226238).

## Proteins
Phosphatidate cytidylyltransferase 2 (CDS2, O95674); Cardiolipin synthase (CRLS1, Q9UJA2); CDP-diacylglycerol--glycerol-3-phosphate 3-phosphatidyltransferase, mitochondrial (PGS1, Q32NB8); Glycerol-3-phosphate acyltransferase 1, mitochondrial (GPAM, Q9HCL2); Glycerol-3-phosphate dehydrogenase [NAD(+)], cytoplasmic (GPD1, P21695); Phosphatidylglycerophosphatase and protein-tyrosine phosphatase 1 (PTPMT1, Q8WUK0); 1-acyl-sn-glycerol-3-phosphate acyltransferase epsilon (AGPAT5, Q9NUQ2)

## Metabolites
CDP-DG(i-12:0/i-13:0); CDP-DG(i-18:0/i-13:0); CL(i-12:0/i-13:0/i-18:0/i-13:0); Coenzyme A; Cytidine monophosphate; Cytidine triphosphate; Dihydroxyacetone phosphate; Glycerol 3-phosphate; Hydrogen Ion; Isododecanoyl-CoA; Isotridecanoyl-CoA; LPA(i-12:0/0:0); NAD; NADH; PA(i-12:0/i-13:0); PG(i-12:0/i-13:0); PGP(i-12:0/i-13:0); Phosphate; Pyrophosphate; Water

## Reactions
1. NADH + Dihydroxyacetone phosphate + Hydrogen Ion => NAD + Glycerol 3-phosphate; catalyst: Glycerol-3-phosphate dehydrogenase [NAD(+)], cytoplasmic (GPD1)
2. Isododecanoyl-CoA + Glycerol 3-phosphate => Coenzyme A + LPA(i-12:0/0:0); catalyst: Glycerol-3-phosphate acyltransferase 1, mitochondrial (GPAM)
3. LPA(i-12:0/0:0) + Isotridecanoyl-CoA => PA(i-12:0/i-13:0) + Coenzyme A; catalyst: 1-acyl-sn-glycerol-3-phosphate acyltransferase epsilon (AGPAT5)
4. PA(i-12:0/i-13:0) + Cytidine triphosphate => Pyrophosphate + CDP-DG(i-12:0/i-13:0); catalyst: Phosphatidate cytidylyltransferase 2 (CDS2); EC 2.7.7.41
5. CDP-DG(i-12:0/i-13:0) + Glycerol 3-phosphate => Cytidine monophosphate + PGP(i-12:0/i-13:0); catalyst: CDP-diacylglycerol--glycerol-3-phosphate 3-phosphatidyltransferase, mitochondrial (PGS1); EC 2.7.8.5
6. Water + PGP(i-12:0/i-13:0) => PG(i-12:0/i-13:0) + Phosphate; catalyst: Phosphatidylglycerophosphatase and protein-tyrosine phosphatase 1 (PTPMT1)
7. PG(i-12:0/i-13:0) + CDP-DG(i-18:0/i-13:0) => Cytidine monophosphate + CL(i-12:0/i-13:0/i-18:0/i-13:0); catalyst: Cardiolipin synthase (CRLS1)

## Linked pathways
Glycolysis via Dihydroxyacetone phosphate

## References
PMID 16678169, PMID 21173190, PMID 22409430, PMID 18238778, PMID 16460752, PMID 24549054, PMID 7772607, PMID 14702039, PMID 17974005